A KEGG organism pathway
Organism: Xylella fastidiosa subsp. sandyi Ann-1 (Prokaryotes > Bacteria > other Gammaproteobacteria > Xylella)
Projected from a reference pathway through KEGG orthologs, so not all of it need apply to this organism.

## Reactions
  L-Glutamate <=> Ammonia + 2-Oxoglutarate. L-Glutamate + NAD+ + H2O <=> 2-Oxoglutarate + Ammonia + NADH + H+ (R00243, EC 1.4.1.2). Catalysed by glutamate dehydrogenase: D934_10180.
  L-Glutamate <=> Ammonia + 2-Oxoglutarate. L-Glutamate + NADP+ + H2O <=> 2-Oxoglutarate + Ammonia + NADPH + H+ (R00248, EC 1.4.1.13). Catalysed by glutamate synthase (NADPH) large chain: gltB (D934_00520); glutamate synthase (NADPH) small chain: D934_00515.
  L-Glutamine + 2-Oxoglutarate => L-Glutamate. 2 L-Glutamate + NADP+ <=> L-Glutamine + 2-Oxoglutarate + NADPH + H+ (R00114, EC 1.4.1.13). Catalysed by glutamate synthase (NADPH) large chain: gltB; glutamate synthase (NADPH) small chain: D934_00515.
  L-Glutamine => Ammonia + L-Glutamate. L-Glutamine + H2O <=> L-Glutamate + Ammonia (R00256, EC 6.3.5.5). Catalysed by carbamoyl-phosphate synthase large subunit: carB (D934_03110); carbamoyl-phosphate synthase small subunit: D934_03105.
  L-Glutamine => Carbamoyl phosphate. 2 ATP + L-Glutamine + HCO3- + H2O <=> 2 ADP + Orthophosphate + L-Glutamate + Carbamoyl phosphate (R00575, EC 6.3.5.5). Catalysed by carbamoyl-phosphate synthase large subunit: carB; carbamoyl-phosphate synthase small subunit: D934_03105.
  2-Oxoglutaramate => 2-Oxoglutarate. 2-Oxoglutaramate + H2O <=> 2-Oxoglutarate + Ammonia (R00269, EC 3.5.1.3). Catalysed by omega-amidase: D934_11450.
  L-Glutamine => D-Glucosamine 6-phosphate. L-Glutamine + D-Fructose 6-phosphate <=> L-Glutamate + D-Glucosamine 6-phosphate (R00768, EC 2.6.1.16). Catalysed by glutamine---fructose-6-phosphate transaminase (isomerizing): D934_01530, D934_04955.
  L-Glutamine => 5-Phosphoribosylamine. 5-Phosphoribosylamine + Diphosphate + L-Glutamate <=> L-Glutamine + 5-Phospho-alpha-D-ribose 1-diphosphate + H2O (R01072, EC 2.4.2.14). Catalysed by amidophosphoribosyltransferase: D934_09705.
  L-Alanine <=> Pyruvate. L-Alanine + 2-Oxoglutarate <=> Pyruvate + L-Glutamate (R00258, EC 2.6.1.2). Catalysed by alanine-synthesizing transaminase: D934_11165.
  2-Oxosuccinamate => Oxaloacetate. 2-Oxosuccinamate + H2O <=> Oxaloacetate + Ammonia (R00348, EC 3.5.1.3). Catalysed by omega-amidase: D934_11450.
  L-Aspartate => Oxaloacetate. L-Aspartate + H2O + Oxygen <=> Oxaloacetate + Ammonia + Hydrogen peroxide (R00357, EC 1.4.3.16). Catalysed by L-aspartate oxidase: D934_09580.
  L-Asparagine => L-Aspartate. L-Asparagine + H2O <=> L-Aspartate + Ammonia (R00485, EC 3.5.1.1). Catalysed by L-asparaginase: D934_03055.
  L-Aspartate <=> L-Asparagine. ATP + L-Aspartate + L-Glutamine + H2O <=> AMP + Diphosphate + L-Asparagine + L-Glutamate (R00578, EC 6.3.5.4). Catalysed by asparagine synthase (glutamine-hydrolysing): asnB (D934_01410).
  L-Aspartate => N6-(1,2-Dicarboxyethyl)-AMP. GTP + IMP + L-Aspartate <=> GDP + Orthophosphate + N6-(1,2-Dicarboxyethyl)-AMP (R01135, EC 6.3.4.4). Catalysed by adenylosuccinate synthase: D934_08235.
  N6-(1,2-Dicarboxyethyl)-AMP => Fumarate. N6-(1,2-Dicarboxyethyl)-AMP <=> Fumarate + AMP (R01083, EC 4.3.2.2). Catalysed by adenylosuccinate lyase: D934_10305.
  L-Aspartate => N-Carbamoyl-L-aspartate. Carbamoyl phosphate + L-Aspartate <=> Orthophosphate + N-Carbamoyl-L-aspartate (R01397, EC 2.1.3.2). Catalysed by aspartate carbamoyltransferase catalytic subunit: pyrB (D934_05895).
  L-Aspartate => N-(L-Arginino)succinate. ATP + L-Citrulline + L-Aspartate <=> AMP + Diphosphate + N-(L-Arginino)succinate (R01954, EC 6.3.4.5). Catalysed by argininosuccinate synthase: D934_02525.
  N-(L-Arginino)succinate => Fumarate. N-(L-Arginino)succinate <=> Fumarate + L-Arginine (R01086, EC 4.3.2.1). Catalysed by argininosuccinate lyase: D934_02545.

This pathway is Alanine, aspartate and glutamate metabolism - Xylella fastidiosa subsp. sandyi Ann-1.
KEGG pathway xfs00250
Class: Metabolism > Amino acid metabolism
